# Cardiolipin Biosynthesis CL(i-15:0/19:0/i-22:0/24:0) (SMP0328370, PW334059)

Organism: Mus musculus
Category: Metabolite Pathway / Metabolic
Propagated by homology from PW247606

## Summary
Cardiolipin (CL) is an important component of the inner mitochondrial membrane where it constitutes about 20% of the total lipid composition. It is essential for the optimal function of numerous enzymes that are involved in mitochondrial energy metabolism (Wikipedia). Cardiolipin biosynthesis occurs mainly in the mitochondria, but there also exists an alternative synthesis route for CDP-diacylglycerol that takes place in the endoplasmic reticulum. This second route may supplement this pathway. All membrane-localized enzymes are coloured dark green in the image. First, dihydroxyacetone phosphate (or glycerone phosphate) from glycolysis is used by the cytosolic enzyme glycerol-3-phosphate dehydrogenase [NAD(+)] to synthesize sn-glycerol 3-phosphate. Second, the mitochondrial outer membrane enzyme glycerol-3-phosphate acyltransferase esterifies an acyl-group to the sn-1 position of sn-glycerol 3-phosphate to form 1-acyl-sn-glycerol 3-phosphate (lysophosphatidic acid or LPA). Third, the enzyme 1-acyl-sn-glycerol-3-phosphate acyltransferase converts LPA into phosphatidic acid (PA or 1,2-diacyl-sn-glycerol 3-phosphate) by esterifying an acyl-group to the sn-2 position of the glycerol backbone. PA is then transferred to the inner mitochondrial membrane to continue cardiolipin synthesis. Fourth, magnesium-dependent phosphatidate cytidylyltransferase catalyzes the conversion of PA into CDP-diacylglycerol. Fifth, CDP-diacylglycerol--glycerol-3-phosphate 3-phosphatidyltransferase synthesizes phosphatidylglycerophosphate (PGP). Sixth, phosphatidylglycerophosphatase and protein-tyrosine phosphatase dephosphorylates PGP to form phosphatidylglycerol (PG). Last, cardiolipin synthase catalyzes the synthesis of cardiolipin by transferring a phosphatidyl group from a second CDP-diacylglycerol to PG. It requires a divalent metal cation cofactor.

## Reactions among these elements
1. Dihydroxyacetone phosphate + NADH => Glycerol 3-phosphate + NAD; catalysed by Glycerol-3-phosphate dehydrogenase [NAD(+)], cytoplasmic (Gpd1)
2. Isopentadecanoyl-CoA + Glycerol 3-phosphate => Coenzyme A + LysoPA(i-15:0/0:0); catalysed by Glycerol-3-phosphate acyltransferase

## Proteins
Glycerol-3-phosphate dehydrogenase [NAD(+)], cytoplasmic (Gpd1, P13707); Glycerol-3-phosphate dehydrogenase [NAD(+)], cytoplasmic (Gpd1, Q5DTS5); 1-Acyl-sn-glycerol-3-phosphate acyltransferase epsilon (Agpat5, Q9D1E8); 1-acyl-sn-glycerol-3-phosphate acyltransferase epsilon (Agpat5, Q8CGN6); Phosphatidate cytidylyltransferase 2 (Cds2, Q99L43); Phosphatidate cytidylyltransferase 2 (Cds2, Q6NSU1); CDP-diacylglycerol--glycerol-3-phosphate 3-phosphatidyltransferase, mitochondrial (Pgs1, Q8BHF7); CDP-diacylglycerol--glycerol-3-phosphate 3-phosphatidyltransferase, mitochondrial (Pgs1, Q8R4R7); Phosphatidylglycerophosphatase and protein-tyrosine phosphatase 1 (Ptpmt1, Q66GT5); Phosphatidylglycerophosphatase and protein-tyrosine phosphatase 1 (Ptpmt1, Q9D622); Glycerol-3-phosphate acyltransferase; Cardiolipin synthase

## Genes in the diagram
Gpam, Crls1

## Metabolites
Coenzyme A; Cytidine monophosphate; Cytidine triphosphate; Dihydroxyacetone phosphate; Glycerol 3-phosphate; Hydrogen Ion; Isopentadecanoyl-CoA; LysoPA(i-15:0/0:0); NAD; NADH; Nonadecanoyl-CoA; PG(16:0/16:0); Phosphate; Pyrophosphate; Water

## References
PMID 3027100, PMID 3755721, PMID 3015943, PMID 1721057, PMID 16682971, PMID 16141072